Phenylpropanoid biosynthesis in Blautia massiliensis (ex Durand et al. 2017)
Subsystem of 1737424.61 (emmamglass/ProbioticsAndWomensHealth), a genome-scale metabolic model of Blautia massiliensis (ex Durand et al. 2017). It holds 4 reactions and 7 genes.
The model file names no subsystems; reactions are grouped by the subsystem or pathway that their identifiers have in BiGG, VMH, KEGG or MetaCyc, so a group may be only a fragment of its pathway.
The model names genes by KEGG entries, such as blab:EYS05_16920. These are probably homologs, not this organism's own genes.

1. Beta-D-Glucosyl-2-Coumarinate Glucohydrolase (rxn33569_c), EC 3.2.1.21
   beta-D-Glucosyl-2-coumarinate + H2O <-> beta-D-Glucose + 2-Coumarinate  (cytosol)
   Genes: blab:EYS05_16920 or rum:CK1_23290 or now:GBF35_11770 or noa:BKM31_32915 or rum:CK1_37580

2. S-Adenosyl-L-Methionine:Caffeoyl-Coa 3-O-Methyltransferase (rxn33703_c), EC 2.1.1.104
   5-Hydroxyferuloyl-CoA + S-Adenosyl-L-methionine <-> Sinapoyl-CoA + S-Adenosyl-homocysteine + H+  (cytosol)
   Genes: bce:BC4378

3. phenylacrylic acid decarboxylase (rxn02118_c), EC 4.1.1.-
   4-Coumarate + H+ -> 4-Vinylphenol + CO2  (cytosol)
   Genes: blab:EYS05_12735

4. rxn02415 (rxn02415_c), EC 4.1.1.-
   Caffeate + H+ -> 3,4-Dihydroxystyrene + CO2  (cytosol)
   Genes: blab:EYS05_12735

Genes: blab:EYS05_16920, rum:CK1_23290, now:GBF35_11770, noa:BKM31_32915, rum:CK1_37580, bce:BC4378, blab:EYS05_12735